Cardiolipin Biosynthesis CL(18:4(6Z,9Z,12Z,15Z)/20:5(5Z,8Z,11Z,14Z,17Z)/18:1(9Z)/18:2(9Z,12Z)) (PW304030)

Organism: Mus musculus
Category: Metabolic
Propagated by homology from PW221998

Reactions among these elements
1. Dihydroxyacetone phosphate + NADH => Glycerol 3-phosphate + NAD; catalyst: Glycerol-3-phosphate dehydrogenase [NAD(+)], cytoplasmic (Gpd1)
2. Stearidonoyl-CoA + Glycerol 3-phosphate => Coenzyme A + LysoPA(18:4(6Z,9Z,12Z,15Z)/0:0); catalyst: Glycerol-3-phosphate acyltransferase (Gpam)
3. LysoPA(18:4(6Z,9Z,12Z,15Z)/0:0) + Eicosapentaenoyl-CoA => Coenzyme A + PA(18:4(6Z,9Z,12Z,15Z)/20:5(5Z,8Z,11Z,14Z,17Z)); catalyst: 1-Acyl-sn-glycerol-3-phosphate acyltransferase epsilon

Proteins
Glycerol-3-phosphate dehydrogenase [NAD(+)], cytoplasmic (Gpd1, P13707); Glycerol-3-phosphate dehydrogenase [NAD(+)], cytoplasmic (Gpd1, Q5DTS5); 1-Acyl-sn-glycerol-3-phosphate acyltransferase epsilon (Agpat5, Q9D1E8); 1-acyl-sn-glycerol-3-phosphate acyltransferase epsilon (Agpat5, Q8CGN6); Phosphatidate cytidylyltransferase 2 (Cds2, Q99L43); Phosphatidate cytidylyltransferase 2 (Cds2, Q6NSU1); CDP-diacylglycerol--glycerol-3-phosphate 3-phosphatidyltransferase, mitochondrial (Pgs1, Q8BHF7); CDP-diacylglycerol--glycerol-3-phosphate 3-phosphatidyltransferase, mitochondrial (Pgs1, Q8R4R7); Phosphatidylglycerophosphatase and protein-tyrosine phosphatase 1 (Ptpmt1, Q66GT5); Phosphatidylglycerophosphatase and protein-tyrosine phosphatase 1 (Ptpmt1, Q9D622); Glycerol-3-phosphate acyltransferase; Cardiolipin synthase

Genes in the diagram
Gpam, Crls1

Metabolites
CDP-DG(18:1(9Z)/18:2(9Z,12Z)); Coenzyme A; Cytidine monophosphate; Cytidine triphosphate; Dihydroxyacetone phosphate; Eicosapentaenoyl-CoA; Glycerol 3-phosphate; Hydrogen Ion; LysoPA(18:4(6Z,9Z,12Z,15Z)/0:0); NAD; NADH; PA(18:4(6Z,9Z,12Z,15Z)/20:5(5Z,8Z,11Z,14Z,17Z)); PG(16:0/16:0); Phosphate; Pyrophosphate; Stearidonoyl-CoA; Water

Summary
Cardiolipin (CL) is an important component of the inner mitochondrial membrane where it constitutes about 20% of the total lipid composition. It is essential for the optimal function of numerous enzymes that are involved in mitochondrial energy metabolism (Wikipedia). Cardiolipin biosynthesis occurs mainly in the mitochondria, but there also exists an alternative synthesis route for CDP-diacylglycerol that takes place in the endoplasmic reticulum. This second route may supplement this pathway. All membrane-localized enzymes are coloured dark green in the image. First, dihydroxyacetone phosphate (or glycerone phosphate) from glycolysis is used by the cytosolic enzyme glycerol-3-phosphate dehydrogenase [NAD(+)] to synthesize sn-glycerol 3-phosphate. Second, the mitochondrial outer membrane enzyme glycerol-3-phosphate acyltransferase esterifies an acyl-group to the sn-1 position of sn-glycerol 3-phosphate to form 1-acyl-sn-glycerol 3-phosphate (lysophosphatidic acid or LPA). Third, the enzyme 1-acyl-sn-glycerol-3-phosphate acyltransferase converts LPA into phosphatidic acid (PA or 1,2-diacyl-sn-glycerol 3-phosphate) by esterifying an acyl-group to the sn-2 position of the glycerol backbone. PA is then transferred to the inner mitochondrial membrane to continue cardiolipin synthesis. Fourth, magnesium-dependent phosphatidate cytidylyltransferase catalyzes the conversion of PA into CDP-diacylglycerol. Fifth, CDP-diacylglycerol--glycerol-3-phosphate 3-phosphatidyltransferase synthesizes phosphatidylglycerophosphate (PGP). Sixth, phosphatidylglycerophosphatase and protein-tyrosine phosphatase dephosphorylates PGP to form phosphatidylglycerol (PG). Last, cardiolipin synthase catalyzes the synthesis of cardiolipin by transferring a phosphatidyl group from a second CDP-diacylglycerol to PG. It requires a divalent metal cation cofactor.